Sphingolipid metabolism - Thermoanaerobacter sp. X513
KEGG pathway thx00600
Organism: Thermoanaerobacter sp. X513 (Prokaryotes > Bacteria > Clostridia > Thermoanaerobacter)
Projected from a reference pathway through KEGG orthologs, so not all of it need apply to this organism.
Class: Metabolism > Lipid metabolism

[Reactions]
Digalactosylceramide => Galactosylceramide. Digalactosylceramide + H2O <=> Galactosylceramide + D-Galactose (R04019, EC 3.2.1.22). Catalysed by alpha-galactosidase: Thet_1819.
Lactosylceramide => Glucosylceramide. Lactosylceramide + H2O <=> Glucosylceramide + D-Galactose (R03355, EC 3.2.1.23). Catalysed by beta-galactosidase: Thet_1818, Thet_0061.
alpha-D-Galactosyl-(1->4)-beta-D-galactosyl-(1->4)-beta-D-glucosyl-(1<->1)-ceramide => Lactosylceramide. alpha-D-Galactosyl-(1->4)-beta-D-galactosyl-(1->4)-beta-D-glucosyl-(1<->1)-ceramide + H2O <=> D-Galactose + Lactosylceramide (R03618, EC 3.2.1.22). Catalysed by alpha-galactosidase: Thet_1819.
